guanosine deoxyribonucleotides de novo biosynthesis II in an organism or community that the file does not name
Subsystem of filtered-Reactions.tbl (DriesClose/Validation-PaRMMoSaHN), a genome-scale metabolic model of an organism or community that the file does not name. It holds 9 reactions and 3 genes.

reaction | equation | compartment | EC | gene rule | PMID
rxn90013_c0: Anaerobic Adenosine desoxribonucleotide-triphosphate reductase | H+ + ATP + Formate -> H2O + CO2 + dATP | cytosol | 1.1.98.6 | MAHDIM_01990 | -
rxn90014_c0: Anaerobic Cytosine desoxribonucleotide-triphosphate reductase | H+ + Formate + CTP -> H2O + CO2 + dCTP | cytosol | 1.1.98.6 | MAHDIM_01990 | -
rxn90015_c0: Anaerobic Guanine desoxribonucleotide-triphosphate reductase | H+ + Formate + GTP -> H2O + CO2 + dGTP | cytosol | 1.1.98.6 | MAHDIM_01990 | -
rxn90016_c0: Anaerobic Uridine desoxribonucleotide-triphosphate reductase | H+ + UTP + Formate -> H2O + CO2 + dUTP | cytosol | 1.1.98.6 | MAHDIM_01990 | -
rxn05231_c0: 2'-Deoxyadenosine 5'-diphosphate:oxidized-thioredoxin 2'-oxidoreductase | ADP + trdrd -> H2O + dADP + trdox | cytosol | 1.17.4.1 | MAHDIM_05965 and MAHDIM_05970 | -
rxn06641_c0: 2'-Deoxyribonucleoside diphosphate:oxidized-thioredoxin 2'-oxidoreductase | H2O + trdox + 2'-Deoxyribonucleoside diphosphate <-> trdrd + Ribonucleoside diphosphate | cytosol | 1.17.4.1 | MAHDIM_05965 and MAHDIM_05970 | -
rxn05233_c0: 2'-Deoxyguanosine 5'-diphosphate:oxidized-thioredoxin 2'-oxidoreductase | GDP + trdrd -> H2O + dGDP + trdox | cytosol | 1.17.4.1 | MAHDIM_05965 and MAHDIM_05970 | -
rxn06075_c0: 2'-Deoxyuridine 5'-diphosphate:oxidized-thioredoxin 2'-oxidoreductase | UDP + trdrd -> H2O + dUDP + trdox | cytosol | 1.17.4.1 | MAHDIM_05965 and MAHDIM_05970 | -
rxn06076_c0: 2'-Deoxycytidine diphosphate:oxidized-thioredoxin 2'-oxidoreductase | CDP + trdrd -> H2O + dCDP + trdox | cytosol | 1.17.4.1 | MAHDIM_05965 and MAHDIM_05970 | -

Genes: MAHDIM_05965, MAHDIM_05970, MAHDIM_01990